837.83 (emmamglass/PATHGENN): Pantothenate and CoA biosynthesis
Organism: Porphyromonas gingivalis
10 reactions and 9 genes.
The model file names no subsystems; reactions are grouped by the subsystem or pathway that their identifiers have in BiGG, VMH, KEGG or MetaCyc, so a group may be only a fragment of its pathway.
Gene identifiers with a prefix, such as sdz:Asd1617_00381, appear to be sequence matches in KEGG and can belong to other species.

- Pantoate + NADP <-> 2-Dehydropantoate + NADPH + H+ in the cytosol. (R)-Pantoate:NADP+ 2-oxidoreductase (EC 1.1.1.169), encoded by sdz:Asd1617_00381 or pgi:PG_2205.
- H2O + 3-Methyl-2-oxobutanoate + 5-10-Methylenetetrahydrofolate <-> Tetrahydrofolate + 2-Dehydropantoate in the cytosol. 3-CH3-2-OXOBUTANOATE-OH-CH3-XFER-RXN (EC 2.1.2.11), encoded by pgi:PG_0588.
- Pantetheine + ATP <-> Phosphopantetheine + ADP + H+ in the cytosol. ATP:pantothenate 4'-phosphotransferase (EC 2.7.1.33, 2.7.1.34), encoded by pgi:PG_0447.
- Phosphopantetheine + ATP -> PPi + Dephospho-CoA in the cytosol. Pantetheine-Phosphate Adenylyltransferase (EC 2.7.7.3), encoded by pgi:PG_0369.
- Dephospho-CoA + ATP -> ADP + CoA + H+ in the cytosol. Dephospho-Coa Kinase (EC 2.7.1.24), encoded by pdt:Prede_1602 or pgi:PG_0483.
- PAN + ATP <-> 4-phosphopantothenate + ADP + H+ in the cytosol. ATP:pantothenate 4'-phosphotransferase (EC 2.7.1.33), encoded by pgi:PG_0447.
- 4-phosphopantothenate + CTP + L-Cysteine -> PPi + CMP + 2 H+ + (R)-4'-Phosphopantothenoyl-L-cysteine in the cytosol. (R)-4'-Phosphopantothenate:L-Cysteine Ligase (EC 6.3.2.5), encoded by pgi:PG_1851.
- N-Pantothenoylcysteine + ATP <-> (R)-4'-Phosphopantothenoyl-L-cysteine + ADP + H+ in the cytosol. ATP:pantothenate 4'-phosphotransferase (EC 2.7.1.33), encoded by pgi:PG_0447.
- (R)-4'-Phosphopantothenoyl-L-cysteine + H+ -> CO2 + Phosphopantetheine in the cytosol. N-[(R)-4'-Phosphopantothenoyl]-L-cysteine carboxy-lyase (EC 4.1.1.36), encoded by pgi:PG_1851.
- apo-ACP + CoA <-> Adenosine 3-5-bisphosphate + ACP in the cytosol. CoA:apo-[acyl-carrier-protein] pantetheinephosphotransferase (EC 2.7.8.-, 2.7.8.7), encoded by psac:PSM36_3257.

Genes: sdz:Asd1617_00381, pgi:PG_2205, pdt:Prede_1602, pgi:PG_0483, pgi:PG_0369, pgi:PG_0447, pgi:PG_0588, pgi:PG_1851, psac:PSM36_3257